One subsystem of Gut microbiome atlas model msp_0189, a genome-scale metabolic model of Blautia sp. CAG:237 (metagenomic species pangenome msp_0189): 3 reactions.
The model file names no subsystems; reactions are grouped by the subsystem or pathway that their identifiers have in BiGG, VMH, KEGG or MetaCyc, so a group may be only a fragment of its pathway.

1. myo-Inositol 1-phosphate phosphahydrolase, EC 3.1.3.25
   H2O + Inositol 1-phosphate → Phosphate + H+ + L-Inositol  (cytosol)

2. myo-Inositol 4-phosphate phosphahydrolase, EC 3.1.3.25
   H2O + Inositol 4-phosphate → Phosphate + H+ + L-Inositol  (cytosol)

3. ATP:1-Phosphatidyl-1D-myo-inositol 4-phosphotransferase, EC 2.7.1.67
   ATP + 1-Phosphatidyl-myo-inositol → ADP + Phosphatidylinositol 4-phosphate  (cytosol)

Subsystem: Inositol phosphate metabolism